One subsystem of Lactobacillus rhamnosus strain L156.4 (Tjmoutinho/Lactobacillus), a genome-scale metabolic model of Lacticaseibacillus rhamnosus: 4 reactions and 3 genes.
The model file names no subsystems; reactions are grouped by the subsystem or pathway that their identifiers have in BiGG, VMH, KEGG or MetaCyc, so a group may be only a fragment of its pathway.

1. rxn03366, EC 1.2.1.-
   H2O + NADP + 5-(2'-Formylethyl)-4,6-dihydroxypicolinate <=> NADPH + 2 H+ + 5-(2'-Carboxyethyl)-4,6-dihydroxypicolinate  (cytosol)
   Genes: 47715_._248_._peg_._1734

2. rxn03365, EC 1.2.1.-
   H2O + NAD + 5-(2'-Formylethyl)-4,6-dihydroxypicolinate <=> NADH + 2 H+ + 5-(2'-Carboxyethyl)-4,6-dihydroxypicolinate  (cytosol)
   Genes: 47715_._248_._peg_._1734

3. 2-oxoadipate dehydrogenase complex, EC 1.2.4.2, 1.8.1.4, 2.3.1.61
   NAD + CoA + H+ + 2-Oxoadipate <=> NADH + CO2 + Glutaryl-CoA  (cytosol)
   Genes: 47715_._248_._peg_._215

4. Indole-3-acetamide amidohydrolase, EC 3.5.1.4
   H2O + Indole-3-acetamide => NH3 + Indoleacetate  (cytosol)
   Genes: 47715_._248_._peg_._2952

Subsystem: Tryptophan metabolism